Flavonoid, isoflavonoid, and polyphenol metabolism in Lactobacillus johnsonii pf01
Subsystem of AGORA2 Lactobacillus johnsonii pf01, a genome-scale metabolic model of Lactobacillus johnsonii pf01, version 2.01. It holds 18 reactions and 14 genes.
Reactions are grouped by the subsystem they have in other AGORA2 strains.

reaction | equation | compartment | EC | gene rule | PMID
AMZMT: S-Adenosyl-L-methionine:zymosterol C-methyltransferase | S-Adenosyl-L-methionine + zymosterol <=> S-Adenosyl-L-homocysteine + Fecosterol + H+ | cytoplasm | - | WP_004897155.1 or PF01_RS02475 | -
CARTNLMT: S-Adenosyl-L-methionine: Cycloartenol Methyltransferase | S-Adenosyl-L-methionine + Cycloartenol <=> 24-Methylenecycloartanol + S-Adenosyl-L-homocysteine + H+ | cytoplasm | - | WP_004897155.1 or PF01_RS02475 | -
SMTHFMT: S-Adenosyl-L-methionine:5,7,4-trihydroxyflavone 4-O-methyltransferase | S-Adenosyl-L-methionine + Apigenin <=> Acacetin + S-Adenosyl-L-homocysteine + H+ | cytoplasm | - | PF01_RS02265 or H0I41_RS03690 [WP_004897118.1] | -
DOLH: Deoxylimonate A-ring-lactonohydrolase | Deoxylimonate + H2O <=> Deoxylimononic acid D-ring-lactone + H+ | cytoplasm | - | WP_004897186.1 | -
HCCOAHCLT: hydroxycinnamoyl-CoA:anthocyanidin 3,5-diglucoside 5-O-glucoside-6-O-hydroxycinnamoyltransferase | Caffeoyl-CoA + Pelargonidin 3,5-di-beta-D-glucoside <=> CoA + H+ + Pelargonidin 3-glucoside 5-caffeoylglucoside | cytoplasm | - | PF01_RS08500 | -
HCCOAHCMLT: hydroxycinnamoyl-CoA:anthocyanidin 3,5-diglucoside 5-O-glucoside-6-O-hydroxycinnamoyltransferase | Caffeoyl-CoA + Delphinidin 3,5-diglucoside <=> CoA + Delphinidin 3-glucoside 5-caffoyl-glucoside + H+ | cytoplasm | - | PF01_RS08500 | -
HCCOAHCT: hydroxycinnamoyl-CoA:anthocyanidin 3,5-diglucoside 5-O-glucoside-6-O-hydroxycinnamoyltransferase | 4-coumaroyl-CoA(4-) + Pelargonidin 3,5-di-beta-D-glucoside <=> Pelargonidin 3-O-beta-D-glucoside 5-O-(6-coumaroyl-beta-D-glucoside) + CoA | cytoplasm | - | PF01_RS08500 | -
HCLCOAHCT: hydroxycinnamoyl-CoA:anthocyanidin 3,5-diglucoside 5-O-glucoside-6-O-hydroxycinnamoyltransferase | 4-coumaroyl-CoA(4-) + Delphinidin 3,5-diglucoside <=> Delphinidin 3-O-beta-D-glucoside 5-O-(6-coumaroyl-beta-D-glucoside) + CoA | cytoplasm | - | PF01_RS08500 | -
HCMLCOAHCLT: hydroxycinnamoyl-CoA:anthocyanidin 3,5-diglucoside 5-O-glucoside-6-O-hydroxycinnamoyltransferase | Caffeoyl-CoA + Cyanin <=> Cyanidin 3-glucoside 5-caffeoylglucoside + CoA + H+ | cytoplasm | - | PF01_RS08500 | -
HCMLCOAHCT: hydroxycinnamoyl-CoA:anthocyanidin 3,5-diglucoside 5-O-glucoside-6-O-hydroxycinnamoyltransferase | 4-coumaroyl-CoA(4-) + Cyanin <=> Cyanidin 3-O-beta-D-glucoside 5-O-(6-coumaroyl-beta-D-glucoside) + CoA | cytoplasm | - | PF01_RS08500 | -
MBFRLAAH: 4-Methylumbelliferyl-acetate acylhydrolase | 4-Methylumbelliferyl acetate + H2O <=> Acetate + H+ + Hymecromone | cytoplasm | - | WP_004898561.1 | -
MNDLTOR: (R)-mandelate:NAD+ 2-oxidoreductase | NAD+ + (R)-Mandelate <=> Benzoylformate + H+ + NADH | cytoplasm | - | WP_004897369.1 or PF01_RS03380 | -
RCTRNLOR: (R)-(+)-Citronellal:NAD+ Oxidoreductase | H2O + NAD+ + (R)-(+)-Citronellal <=> Citronellate + 2 H+ + NADH | cytoplasm | - | PF01_RS03380 or WP_004897369.1 | -
SCTRNLOR: (S)-(-)-Citronellal:NAD+ Oxidoreductase | H2O + NAD+ + (S)-3,7-Dimethyloct-6-enal <=> Citronellate + 2 H+ + NADH | cytoplasm | - | WP_004897369.1 or PF01_RS03380 | -
TMCOR: thiomorpholine-3-carboxylate:NADP+ 5,6-oxidoreductase | NADP+ + Thiomorpholine 3-carboxylate <=> 3,4-Dehydrothiomorpholine-3-carboxylate + H+ + NADPH | cytoplasm | - | WP_004898037.1 | -
TMRPNCOR: thiomorpholine-3-carboxylate:NAD+ 5,6-oxidoreductase | NAD+ + Thiomorpholine 3-carboxylate <=> 3,4-Dehydrothiomorpholine-3-carboxylate + H+ + NADH | cytoplasm | - | WP_004898037.1 | -
VXNTHNNI: violaxanthin-neoxanthin isomerase (epoxide-opening) | Violaxanthin <=> Neoxanthin | cytoplasm | - | H0I41_RS08620 [WP_004898048.1] or PF01_RS08275 or WP_004897565.1 or H0I41_RS08625 [WP_004898049.1] | -
VXTHNNXI: violaxanthin-neoxanthin isomerase (epoxide-opening) | 9-cis-Neoxanthin <=> 9-cis-Violaxanthin | cytoplasm | - | H0I41_RS08620 [WP_004898048.1] or PF01_RS08275 or WP_004897565.1 or H0I41_RS08625 [WP_004898049.1] | -

Genes: WP_004897155.1, PF01_RS02475, WP_004897186.1, PF01_RS08500, WP_004898561.1, WP_004897369.1, PF01_RS03380, PF01_RS02265, H0I41_RS03690, WP_004898037.1, H0I41_RS08620, PF01_RS08275, WP_004897565.1, H0I41_RS08625